GCA_030296915.1 (dienerlab/2026_strain_course): tetrahydromethanopterin biosynthesis
Organism: an organism or community that the file does not name
3 reactions and 1 gene.

- Dihydroneopterin -> Glycolaldehyde + 6-hydroxymethyl dihydropterin in the cytosol. 2-amino-4-hydroxy-6-(D-erythro-1,2,3-trihydroxypropyl)-7,8-dihydropteridine glycolaldehyde-lyase (EC 4.1.2.25), encoded by AP028031_1_1675. MetaNetX MNXR97415.
- ATP + 6-hydroxymethyl dihydropterin -> H+ + AMP + 2-Amino-4-hydroxy-6-hydroxymethyl-7-8-dihydropteridinediphosphate in the cytosol. ATP:2-amino-4-hydroxy-6-hydroxymethyl-7,8-dihydropteridine 6'-pyrophosphotransferase (EC 2.7.6.3), encoded by AP028031_1_1675. KEGG R03503; MetaNetX MNXR100694.
- ATP + 2-amino-6-[1-hydroxyethyl]-7-methyl-7,8-dihydropterin -> 2 H+ + AMP + [1-(2-amino-7-methyl-4-oxo-7,8-dihydro-3H-pteridin-6-yl)]ethyl diphosphate in the cytosol. 2-amino-4-hydroxy-6-hydroxymethyldihydropteridine diphosphokinase (EC 2.7.6.3), encoded by AP028031_1_1675.